One subsystem of Lactobacillus sanfranciscensis DSM 20451 (Tjmoutinho/Lactobacillus), a genome-scale metabolic model of Fructilactobacillus sanfranciscensis: 85 reactions and 36 genes.
The model file names no subsystems; reactions are grouped by the subsystem or pathway that their identifiers have in BiGG, VMH, KEGG or MetaCyc, so a group may be only a fragment of its pathway.

- 2 H+ [cytosol] + H2 [cytosol] + Ubiquinone-8 [cytosol] => 2 H+ [extracellular] + Ubiquinol-8 [cytosol]. hydrogenase (ubiquinone-8: 2 protons) (EC 1.18.99.1), encoded by 1423800_._3_._peg_._437.
- H2O [cytosol] + ATP [cytosol] + L-methionine R-oxide [extracellular] => ADP [cytosol] + Phosphate [cytosol] + H+ [cytosol] + L-methionine R-oxide [cytosol]. L-methionine R-oxide transport via ABC system, encoded by (1423800_._3_._peg_._1135 or 1423800_._3_._peg_._676 or 1423800_._3_._peg_._688) and 1423800_._3_._peg_._1006.
- H2O [cytosol] + ATP [cytosol] + Pb [cytosol] => ADP [cytosol] + Phosphate [cytosol] + H+ [cytosol] + Pb [extracellular]. Lead (Pb+2) ABC transporter, encoded by 1423800_._3_._peg_._800.
- Glycine [extracellular] + H+ [extracellular] <=> Glycine [cytosol] + H+ [cytosol]. glycine transport in/out via proton symport (EC 2.A.3.1.-), encoded by 1423800_._3_._peg_._354 or 1423800_._3_._peg_._7 or 1423800_._3_._peg_._789.
- H2O [cytosol] + ATP [cytosol] + L-alanylglycine [extracellular] => ADP [cytosol] + Phosphate [cytosol] + H+ [cytosol] + L-alanylglycine [cytosol]. oligopeptide-transporting ATPase (EC 3.6.3.23, 3.A.1.5.-), encoded by 1423800_._3_._peg_._1033 or 1423800_._3_._peg_._1031 or 1423800_._3_._peg_._1034 or 1423800_._3_._peg_._1030.
- H2O [cytosol] + ATP [cytosol] + ala-L-Thr-L [extracellular] => ADP [cytosol] + Phosphate [cytosol] + H+ [cytosol] + ala-L-Thr-L [cytosol]. Dipeptide transport via ABC system (ala-thr) (EC 3.A.1.5.-), encoded by 1423800_._3_._peg_._1033 or 1423800_._3_._peg_._1031 or 1423800_._3_._peg_._1034 or 1423800_._3_._peg_._1030.
- H2O [cytosol] + ATP [cytosol] + ala-L-glu-L [extracellular] => ADP [cytosol] + Phosphate [cytosol] + H+ [cytosol] + ala-L-glu-L [cytosol]. Dipeptide transport via ABC system (ala-glu) (EC 3.A.1.5.-), encoded by 1423800_._3_._peg_._1033 or 1423800_._3_._peg_._1031 or 1423800_._3_._peg_._1034 or 1423800_._3_._peg_._1030.
- H2O [cytosol] + ATP [cytosol] + Cd2+ [cytosol] => ADP [cytosol] + Phosphate [cytosol] + H+ [cytosol] + Cd2+ [extracellular]. Cadmium-translocating P-type ATPase (EC 3.6.3.3, 3.6.3.46, 3.A.3.-.-), encoded by 1423800_._3_._peg_._800.
- H2O [cytosol] => H2O [extracellular]. H2Ot5, no gene assigned.
- L-Glutamate [extracellular] + Na+ [extracellular] <=> L-Glutamate [cytosol] + Na+ [cytosol]. Na+/glutamate symport, encoded by 1423800_._3_._peg_._627.
- H2O [cytosol] + ATP [cytosol] + Cys-Gly [extracellular] => ADP [cytosol] + Phosphate [cytosol] + H+ [cytosol] + Cys-Gly [cytosol]. oligopeptide-transporting ATPase (EC 3.6.3.23, 3.A.1.5.-), encoded by 1423800_._3_._peg_._1033 or 1423800_._3_._peg_._1031 or 1423800_._3_._peg_._1034 or 1423800_._3_._peg_._1030.
- H+ [extracellular] + GLCN [extracellular] <=> H+ [cytosol] + GLCN [cytosol]. D-gluconate transport via proton symport, reversible, encoded by 1423800_._3_._peg_._332 or 1423800_._3_._peg_._333 or 1423800_._3_._peg_._334.
- NH3 [extracellular] <=> NH3 [cytosol]. Ammonia transport via diffusion, encoded by 1423800_._3_._peg_._752.
- L-Arginine [extracellular] + Ornithine [cytosol] <=> L-Arginine [cytosol] + Ornithine [extracellular]. arginine/ornithine antiporter, encoded by 1423800_._3_._peg_._374.
- H2O [cytosol] + ATP [cytosol] + Gly-Met [extracellular] => ADP [cytosol] + Phosphate [cytosol] + H+ [cytosol] + Gly-Met [cytosol]. oligopeptide-transporting ATPase (EC 3.6.3.23, 3.A.1.5.-), encoded by 1423800_._3_._peg_._1033 or 1423800_._3_._peg_._1031 or 1423800_._3_._peg_._1034 or 1423800_._3_._peg_._1030.
- H2O [cytosol] + ATP [cytosol] + L-Methionine [extracellular] => ADP [cytosol] + Phosphate [cytosol] + L-Methionine [cytosol] + H+ [cytosol]. nonpolar-amino-acid-transporting ATPase (EC 3.6.3.22), encoded by (1423800_._3_._peg_._1135 or 1423800_._3_._peg_._676 or 1423800_._3_._peg_._688) and 1423800_._3_._peg_._1006.
- 0.5 O2 [cytosol] + 2.5 H+ [cytosol] + Ubiquinol-8 [cytosol] => H2O [cytosol] + 2.5 H+ [extracellular] + Ubiquinone-8 [cytosol]. cytochrome oxidase bo3 (ubiquinol-8: 2.5 protons), encoded by 1423800_._3_._peg_._437 and 1423800_._3_._peg_._438.
- H2O [cytosol] + ATP [cytosol] + Zn2+ [extracellular] => ADP [cytosol] + Phosphate [cytosol] + Zn2+ [cytosol] + H+ [cytosol]. zinc transport via ABC system (EC 3.A.1.15.-, 7.2.2.s), encoded by 1423800_._3_._peg_._1258.
- H2O [cytosol] + ATP [cytosol] + ala-L-asp-L [extracellular] => ADP [cytosol] + Phosphate [cytosol] + H+ [cytosol] + ala-L-asp-L [cytosol]. oligopeptide-transporting ATPase (EC 3.6.3.23, 3.A.1.5.-), encoded by 1423800_._3_._peg_._1033 or 1423800_._3_._peg_._1031 or 1423800_._3_._peg_._1034 or 1423800_._3_._peg_._1030.
- H2O [cytosol] + ATP [cytosol] + Gly-Phe [extracellular] => ADP [cytosol] + Phosphate [cytosol] + H+ [cytosol] + Gly-Phe [cytosol]. Gly-Phe ABC transporters (EC 3.A.1.5.-), encoded by 1423800_._3_._peg_._1033 or 1423800_._3_._peg_._1031 or 1423800_._3_._peg_._1034 or 1423800_._3_._peg_._1030.
- H+ [extracellular] + D-Serine [extracellular] <=> H+ [cytosol] + D-Serine [cytosol]. D-serine transport via proton symport (EC 2.A.3.1.-), encoded by 1423800_._3_._peg_._354 or 1423800_._3_._peg_._7 or 1423800_._3_._peg_._789.
- L-Serine [extracellular] + H+ [extracellular] <=> L-Serine [cytosol] + H+ [cytosol]. SERt2 (EC 2.A.42.-.-), encoded by 1423800_._3_._peg_._354 or 1423800_._3_._peg_._7 or 1423800_._3_._peg_._789.
- H+ [extracellular] + Xylose [extracellular] <=> H+ [cytosol] + Xylose [cytosol]. D-xylose transport in via proton symport, encoded by 1423800_._3_._peg_._213.
- H2O [cytosol] + ATP [cytosol] + D-Methionine [extracellular] => ADP [cytosol] + Phosphate [cytosol] + H+ [cytosol] + D-Methionine [cytosol]. D-methionine transport via ABC system (EC 7.4.2.j), encoded by (1423800_._3_._peg_._1135 or 1423800_._3_._peg_._676 or 1423800_._3_._peg_._688) and 1423800_._3_._peg_._1006.
- H2O [cytosol] + ATP [cytosol] + Gly-Cys [extracellular] => ADP [cytosol] + Phosphate [cytosol] + H+ [cytosol] + Gly-Cys [cytosol]. Gly-Cys ABC transporters (EC 3.A.1.5.-), encoded by 1423800_._3_._peg_._1033 or 1423800_._3_._peg_._1031 or 1423800_._3_._peg_._1034 or 1423800_._3_._peg_._1030.
- H+ [extracellular] + XAN [extracellular] <=> H+ [cytosol] + XAN [cytosol]. Xanthine ion-coupled transport (EC 2.A.40.-.-), encoded by 1423800_._3_._peg_._232.
- H2O [cytosol] + ATP [cytosol] + Gly-Gln [extracellular] => ADP [cytosol] + Phosphate [cytosol] + H+ [cytosol] + Gly-Gln [cytosol]. oligopeptide-transporting ATPase (EC 3.6.3.23, 3.A.1.5.-), encoded by 1423800_._3_._peg_._1033 or 1423800_._3_._peg_._1031 or 1423800_._3_._peg_._1034 or 1423800_._3_._peg_._1030.
- H+ [extracellular] + Allantoin [extracellular] <=> H+ [cytosol] + Allantoin [cytosol]. allantoin transport in via proton symport, encoded by 1423800_._3_._peg_._692.
- H+ [extracellular] + Riboflavin [extracellular] <=> H+ [cytosol] + Riboflavin [cytosol]. riboflavin transport in via proton symport, encoded by 1423800_._3_._peg_._340.
- H+ [extracellular] + D-Alanine [extracellular] <=> H+ [cytosol] + D-Alanine [cytosol]. D-alanine transport via proton symport (EC 2.A.3.1.-), encoded by (1423800_._3_._peg_._354 or 1423800_._3_._peg_._7 or 1423800_._3_._peg_._789) or (1423800_._3_._peg_._354 or 1423800_._3_._peg_._7 or 1423800_._3_._peg_._789).
- H+ [extracellular] + Cytosine [extracellular] <=> H+ [cytosol] + Cytosine [cytosol]. cytosine transport in via proton symport, encoded by 1423800_._3_._peg_._692.
- H2O [cytosol] + ATP [cytosol] + Mg [extracellular] => ADP [cytosol] + Phosphate [cytosol] + H+ [cytosol] + Mg [cytosol]. Mg2+-importing ATPase (EC 3.6.3.2, 7.2.2.m), no gene assigned.
- H+ [extracellular] + Thiamin [extracellular] <=> H+ [cytosol] + Thiamin [cytosol]. Thiamine transporter, encoded by 1423800_._3_._peg_._692.
- L-Lysine [extracellular] + H+ [extracellular] <=> L-Lysine [cytosol] + H+ [cytosol]. L-lysine reversible transport via proton symport, encoded by 1423800_._3_._peg_._299.
- H2O [cytosol] + ATP [cytosol] + Gly-Tyr [extracellular] => ADP [cytosol] + Phosphate [cytosol] + H+ [cytosol] + Gly-Tyr [cytosol]. Gly-Try ABC transporters (EC 3.A.1.5.-), encoded by 1423800_._3_._peg_._1033 or 1423800_._3_._peg_._1031 or 1423800_._3_._peg_._1034 or 1423800_._3_._peg_._1030.
- H2O [cytosol] + ATP [cytosol] + fe3 [extracellular] => ADP [cytosol] + Phosphate [cytosol] + H+ [cytosol] + fe3 [cytosol]. ATP phosphohydrolase (ferric-ion-transporting) (EC 3.6.3.30, 7.2.2.e), no gene assigned.
- H+ [cytosol] + Na+ [extracellular] <=> H+ [extracellular] + Na+ [cytosol]. Proton sodium antiport, encoded by (1423800_._3_._peg_._349 or 1423800_._3_._peg_._596) or (1423800_._3_._peg_._349 or 1423800_._3_._peg_._596).
- Mn2+ [extracellular] + H+ [extracellular] => Mn2+ [cytosol] + H+ [cytosol]. manganese transport in via proton symport (EC 2.A.55.-.-), encoded by 1423800_._3_._peg_._796 or 1423800_._3_._peg_._797 or 1423800_._3_._peg_._866.
- H2O [cytosol] + ATP [cytosol] + L-Methionine S-oxide [extracellular] => ADP [cytosol] + Phosphate [cytosol] + H+ [cytosol] + L-Methionine S-oxide [cytosol]. L-methionine S-oxide transport via ABC system, encoded by (1423800_._3_._peg_._1135 or 1423800_._3_._peg_._676 or 1423800_._3_._peg_._688) and 1423800_._3_._peg_._1006.
- H2O [cytosol] + ATP [cytosol] + Hg2+ [cytosol] => ADP [cytosol] + Phosphate [cytosol] + H+ [cytosol] + Hg2+ [extracellular]. Mercury (Hg+2) ABC transporter, encoded by 1423800_._3_._peg_._800.
- H2O [cytosol] + ATP [cytosol] + Ala-Leu [extracellular] => ADP [cytosol] + Phosphate [cytosol] + H+ [cytosol] + Ala-Leu [cytosol]. oligopeptide-transporting ATPase (EC 3.6.3.23, 3.A.1.5.-), encoded by 1423800_._3_._peg_._1033 or 1423800_._3_._peg_._1031 or 1423800_._3_._peg_._1034 or 1423800_._3_._peg_._1030.
- H2O [cytosol] + ATP [cytosol] + gly-asp-L [extracellular] => ADP [cytosol] + Phosphate [cytosol] + H+ [cytosol] + gly-asp-L [cytosol]. oligopeptide-transporting ATPase (EC 3.6.3.23), encoded by 1423800_._3_._peg_._1033 or 1423800_._3_._peg_._1031 or 1423800_._3_._peg_._1034 or 1423800_._3_._peg_._1030.
- 0.5 O2 [cytosol] + 2 H+ [cytosol] + Menaquinol 8 [cytosol] => H2O [cytosol] + 2 H+ [extracellular] + Menaquinone 8 [cytosol]. cytochrome oxidase bd (menaquinol-8: 2 protons), encoded by 1423800_._3_._peg_._437 or 1423800_._3_._peg_._438.
- H2O [cytosol] + ATP [cytosol] + D-Ribose [extracellular] => ADP [cytosol] + Phosphate [cytosol] + H+ [cytosol] + D-Ribose [cytosol]. monosaccharide-transporting ATPase (EC 3.6.3.17), encoded by 1423800_._3_._peg_._740.
- H+ [extracellular] + HYXN [extracellular] <=> H+ [cytosol] + HYXN [cytosol]. Hypoxanthine ion-coupled transport, encoded by 1423800_._3_._peg_._646.
- H2O [cytosol] + ATP [cytosol] + gly-pro-L [extracellular] => ADP [cytosol] + Phosphate [cytosol] + H+ [cytosol] + gly-pro-L [cytosol]. Dipeptide transport via ABC system (gly-pro-L) (EC 3.A.1.5.-), encoded by 1423800_._3_._peg_._1033 or 1423800_._3_._peg_._1031 or 1423800_._3_._peg_._1034 or 1423800_._3_._peg_._1030.
- H2O [cytosol] + ATP [cytosol] + Gly-Leu [extracellular] => ADP [cytosol] + Phosphate [cytosol] + H+ [cytosol] + Gly-Leu [cytosol]. Gly-Leu ABC transporters (EC 3.A.1.5.-), encoded by 1423800_._3_._peg_._1033 or 1423800_._3_._peg_._1031 or 1423800_._3_._peg_._1034 or 1423800_._3_._peg_._1030.
- O2 [extracellular] <=> O2 [cytosol]. O2 transport via diffusion, no gene assigned.
- H2O [cytosol] + ATP [cytosol] + gly-glu-L [extracellular] => ADP [cytosol] + Phosphate [cytosol] + H+ [cytosol] + gly-glu-L [cytosol]. Dipeptide transport via ABC system (gly-glu), encoded by 1423800_._3_._peg_._1033 or 1423800_._3_._peg_._1031 or 1423800_._3_._peg_._1034 or 1423800_._3_._peg_._1030.
- H2O [cytosol] + ATP [cytosol] + Ala-Gln [extracellular] => ADP [cytosol] + Phosphate [cytosol] + H+ [cytosol] + Ala-Gln [cytosol]. oligopeptide-transporting ATPase (EC 3.6.3.23, 3.A.1.5.-), encoded by 1423800_._3_._peg_._1033 or 1423800_._3_._peg_._1031 or 1423800_._3_._peg_._1034 or 1423800_._3_._peg_._1030.
- H+ [extracellular] + Uracil [extracellular] <=> H+ [cytosol] + Uracil [cytosol]. Uracil permease (EC 2.A.40.-.-), encoded by 1423800_._3_._peg_._692 or 1423800_._3_._peg_._1146.
- H2O [cytosol] + ATP [cytosol] + met-L-ala-L [extracellular] => ADP [cytosol] + Phosphate [cytosol] + H+ [cytosol] + met-L-ala-L [cytosol]. Dipeptide transport via ABC system (met-ala) (EC 3.A.1.5.-), encoded by 1423800_._3_._peg_._1033 or 1423800_._3_._peg_._1031 or 1423800_._3_._peg_._1034 or 1423800_._3_._peg_._1030.
- H2O [cytosol] + ATP [cytosol] + gly-asn-L [extracellular] => ADP [cytosol] + Phosphate [cytosol] + H+ [cytosol] + gly-asn-L [cytosol]. Dipeptide transport via ABC system (gly-asn) (EC 3.A.1.5.-), encoded by 1423800_._3_._peg_._1033 or 1423800_._3_._peg_._1031 or 1423800_._3_._peg_._1034 or 1423800_._3_._peg_._1030.
- K+ [extracellular] <=> K+ [cytosol]. Potassium uptake (EC 1.A.1.-.-), encoded by 1423800_._3_._peg_._21.
- H2O [cytosol] + ATP [cytosol] + Ala-His [extracellular] => ADP [cytosol] + Phosphate [cytosol] + H+ [cytosol] + Ala-His [cytosol]. oligopeptide-transporting ATPase (EC 3.6.3.23, 3.A.1.5.-), encoded by 1423800_._3_._peg_._1033 or 1423800_._3_._peg_._1031 or 1423800_._3_._peg_._1034 or 1423800_._3_._peg_._1030.
- H2O [cytosol] + ATP [cytosol] + Thiamin [extracellular] => ADP [cytosol] + Phosphate [cytosol] + H+ [cytosol] + Thiamin [cytosol]. thiamine transport via ABC system (EC 7.6.2.p), encoded by 1423800_._3_._peg_._701.
- CO2 [extracellular] <=> CO2 [cytosol]. CO2 transporter via diffusion, no gene assigned.
- Cl- [extracellular] => Cl- [cytosol]. chlorideion transport out via diffusion, no gene assigned.
- H+ [extracellular] + 4-Hydroxybenzoate [extracellular] => H+ [cytosol] + 4-Hydroxybenzoate [cytosol]. 4-Hydroxybenzoate transport via proton symport, no gene assigned.
- H+ [extracellular] + L-Isoleucine [extracellular] => H+ [cytosol] + L-Isoleucine [cytosol]. Branched chain amino acid:H+ symporter (Isoleucine), no gene assigned.
- GTP [extracellular] => GTP [cytosol]. Nucleoside transport (GTP), no gene assigned.
- CoA [extracellular] => CoA [cytosol]. CoA transporter, no gene assigned.
- Ca2+ [extracellular] + H+ [cytosol] => Ca2+ [cytosol] + H+ [extracellular]. calcium transport in/out via proton antiporter (EC 2.A.19.-.-), no gene assigned.
- H+ [extracellular] + Putrescine [extracellular] => H+ [cytosol] + Putrescine [cytosol]. Transport of putrescine, extracellular, no gene assigned.
- D-Glucosamine phosphate [extracellular] => D-Glucosamine phosphate [cytosol]. Transport of D-glucosamine 6-phosphate, extracellular, no gene assigned.
- Co2+ [extracellular] => Co2+ [cytosol]. cobalt transport in/out via permease (no H+), no gene assigned.
- L-Tryptophan [extracellular] + H+ [extracellular] => L-Tryptophan [cytosol] + H+ [cytosol]. L-tryptophan transport in via proton symport (EC 2.A.3.1.-), no gene assigned.
- L-Arginine [extracellular] + H+ [extracellular] => L-Arginine [cytosol] + H+ [cytosol]. ARGt2, no gene assigned.
- NAD [cytosol] + 2.8 H+ [extracellular] + 2-Demethylmenaquinol 8 [cytosol] => NADH [cytosol] + 3.8 H+ [cytosol] + 2-Demethylmenaquinone 8 [cytosol]. NADH dehydrogenase (demethylmenaquinone-8 & 2.8 protons) (EC 1.6.5.3), no gene assigned.
- H+ [extracellular] + L-Valine [extracellular] => H+ [cytosol] + L-Valine [cytosol]. L-valine transport in via proton symport, no gene assigned.
- H2O [cytosol] + ATP [cytosol] + Spermidine [extracellular] => ADP [cytosol] + Phosphate [cytosol] + H+ [cytosol] + Spermidine [cytosol]. spermidine transport via ABC system (EC 3.6.3.31), no gene assigned.
- dATP [extracellular] => dATP [cytosol]. Dinucleoside transport (dATP), no gene assigned.
- dGTP [extracellular] => dGTP [cytosol]. Dinucleoside transport (dGTP), no gene assigned.
- H+ [extracellular] + Dextrin [extracellular] => H+ [cytosol] + Dextrin [cytosol]. Dextrin transport in via proton symport, no gene assigned.
- H+ [extracellular] + ocdca [extracellular] => H+ [cytosol] + ocdca [cytosol]. Octadecanoate transport via proton symport, no gene assigned.
- H+ [extracellular] + Folate [extracellular] => H+ [cytosol] + Folate [cytosol]. folate transport via proton simport, no gene assigned.
- H+ [extracellular] + Triphosphate [extracellular] => H+ [cytosol] + Triphosphate [cytosol]. Tripolyphosphate transport in via proton symport, no gene assigned.
- H2O [cytosol] + ATP [cytosol] + Cobinamide [extracellular] => ADP [cytosol] + Phosphate [cytosol] + H+ [cytosol] + Cobinamide [cytosol]. Cobinamide transport via ABC system (EC 7.6.2.g), no gene assigned.
- Sulfate [extracellular] + H+ [extracellular] => Sulfate [cytosol] + H+ [cytosol]. sulfate transport in via proton symport (EC 2.A.53.-.-), no gene assigned.
- Menaquinone 7 [extracellular] => Menaquinone 7 [cytosol]. Menaquinone transport, no gene assigned.
- NADP [extracellular] => NADP [cytosol]. NADP transporter, no gene assigned.
- H2O [cytosol] + ATP [cytosol] + Heme [extracellular] => ADP [cytosol] + Phosphate [cytosol] + Heme [cytosol] + H+ [cytosol]. Heme transport via ABC system, no gene assigned.
- TTP [extracellular] => TTP [cytosol]. dTTP reversible uniport, no gene assigned.
- H2O [cytosol] + ATP [cytosol] + Cu2+ [extracellular] => ADP [cytosol] + Phosphate [cytosol] + Cu2+ [cytosol] + H+ [cytosol]. Copper transport via ABC system, encoded by 1423800_._3_._peg_._800.
- H2O [cytosol] + ATP [cytosol] + Cu2+ [cytosol] => ADP [cytosol] + Phosphate [cytosol] + Cu2+ [extracellular] + H+ [cytosol]. Copper-transporting ATPase (EC 3.6.3.-, 3.6.3.4, 3.A.3.-.-), encoded by 1423800_._3_._peg_._800.

Genes: 1423800_._3_._peg_._437, 1423800_._3_._peg_._1135, 1423800_._3_._peg_._676, 1423800_._3_._peg_._688, 1423800_._3_._peg_._1006, 1423800_._3_._peg_._800, 1423800_._3_._peg_._354, 1423800_._3_._peg_._7, 1423800_._3_._peg_._789, 1423800_._3_._peg_._1033, 1423800_._3_._peg_._1031, 1423800_._3_._peg_._1034, 1423800_._3_._peg_._1030, 1423800_._3_._peg_._627, 1423800_._3_._peg_._332, 1423800_._3_._peg_._333, 1423800_._3_._peg_._334, 1423800_._3_._peg_._752, 1423800_._3_._peg_._374, 1423800_._3_._peg_._438, 1423800_._3_._peg_._1258, 1423800_._3_._peg_._213, 1423800_._3_._peg_._232, 1423800_._3_._peg_._692, 1423800_._3_._peg_._340, 1423800_._3_._peg_._299, 1423800_._3_._peg_._349, 1423800_._3_._peg_._596, 1423800_._3_._peg_._796, 1423800_._3_._peg_._797, 1423800_._3_._peg_._866, 1423800_._3_._peg_._740, 1423800_._3_._peg_._646, 1423800_._3_._peg_._1146, 1423800_._3_._peg_._21, 1423800_._3_._peg_._701

Subsystem: Transport